Phosphatidylcholine Biosynthesis PC(18:2(9Z,12Z)/22:5(7Z,10Z,13Z,16Z,19Z)) (SMP0086964, PW087983)

Organism: Rattus norvegicus
Category: Metabolite Pathway / Metabolic

Summary
Phosphatidylcholines (PC) are a class of phospholipids that incorporate a phosphocholine headgroup into a diacylglycerol backbone. They are the most abundant phospholipid in eukaryotic cell membranes and has both structural and signalling roles. In eukaryotes, there exist two phosphatidylcholine biosynthesis pathways: the Kennedy pathway and the methylation pathway. The Kennedy pathway begins with the direct phosphorylation of free choline into phosphocholine followed by conversion into CDP-choline and subsequently phosphatidylcholine. It is the major synthesis route in animals. The methylation pathway involves the 3 successive methylations of phosphatidylethanolamine to form phosphatidylcholine. The first reaction of the Kennedy pathway involves the cytosol-localized enzyme choline/ethanolamine kinase catalyzing the conversion of choline into phosphocholine. Second, choline-phosphate cytidylyltransferase, localized to the endoplasmic reticulum membrane, catalyzes the conversion of phosphocholine to CDP-choline. Last, choline/ethanolaminephosphotransferase catalyzes phosphatidylcholine biosynthesis from CDP-choline. It requires either magnesium or manganese ions as cofactors. A parallel Kennedy pathway forms phosphatidylethanolamine from ethanolamine - the only difference being a different enzyme, ethanolamine-phosphate cytidylyltransferase, catalyzing the second step. Phosphatidylethanolamine is also synthesized from phosphatidylserine in the mitochondrial membrane by phosphatidylserine decarboxylase. Phosphatidylethanolamine funnels into the methylation pathway in which phosphatidylethanolamine N-methyltransferase (PEMT) then catalyzes three sequential N-methylation steps to convert phosphatidylethanolamine to phosphatidylcholine. PEMT uses S-adenosyl-L-methionine as a methyl donor.

Proteins
Phosphatidylethanolamine N-methyltransferase (Pemt, Q08388); Phosphatidylserine decarboxylase proenzyme, mitochondrial (Pisd, D3ZAW2); Choline-phosphate cytidylyltransferase A (Pcyt1a, P19836); Ethanolamine-phosphate cytidylyltransferase (Pcyt2, O88637); Choline kinase alpha (Chka, Q01134); Cholinephosphotransferase 1 (Chpt1, Q66H21)

Metabolites
Adenosine diphosphate; Adenosine triphosphate; CDP-Choline; CDP-Ethanolamine; Carbon dioxide; Choline; Cytidine monophosphate; Cytidine triphosphate; DG(18:2(9Z,12Z)/22:5(7Z,10Z,13Z,16Z,19Z)/0:0); Ethanolamine; Hydrogen Ion; O-Phosphoethanolamine; PC(18:2(9Z,12Z)/22:5(7Z,10Z,13Z,16Z,19Z)); PE(18:2(9Z,12Z)/22:5(7Z,10Z,13Z,16Z,19Z)); PE-NMe(18:2(9Z,12Z)/22:5(7Z,10Z,13Z,16Z,19Z)); PE-NMe2(18:2(9Z,12Z)/22:5(7Z,10Z,13Z,16Z,19Z)); PS(18:2(9Z,12Z)/22:5(7Z,10Z,13Z,16Z,19Z)); Phosphorylcholine; Pyrophosphate; S-Adenosylhomocysteine; S-Adenosylmethionine

Steps
1. PS(18:2(9Z,12Z)/22:5(7Z,10Z,13Z,16Z,19Z)) => PE(18:2(9Z,12Z)/22:5(7Z,10Z,13Z,16Z,19Z)) + Carbon dioxide; catalyst: Phosphatidylserine decarboxylase proenzyme, mitochondrial (Pisd)
2. Transport: PE(18:2(9Z,12Z)/22:5(7Z,10Z,13Z,16Z,19Z)) [Endoplasmic Reticulum Membrane] => PE(18:2(9Z,12Z)/22:5(7Z,10Z,13Z,16Z,19Z)) [Mitochondrial membrane]
3. Transport: PE(18:2(9Z,12Z)/22:5(7Z,10Z,13Z,16Z,19Z)) [Mitochondrial Inner Membrane] => PE(18:2(9Z,12Z)/22:5(7Z,10Z,13Z,16Z,19Z)) [Mitochondrial membrane]
4. PE(18:2(9Z,12Z)/22:5(7Z,10Z,13Z,16Z,19Z)) + S-Adenosylmethionine => S-Adenosylhomocysteine + PE-NMe(18:2(9Z,12Z)/22:5(7Z,10Z,13Z,16Z,19Z)); catalyst: Phosphatidylethanolamine N-methyltransferase (Pemt)
5. PE-NMe(18:2(9Z,12Z)/22:5(7Z,10Z,13Z,16Z,19Z)) + S-Adenosylmethionine => S-Adenosylhomocysteine + PE-NMe2(18:2(9Z,12Z)/22:5(7Z,10Z,13Z,16Z,19Z)); catalyst: Phosphatidylethanolamine N-methyltransferase (Pemt); EC 2.1.1.71
6. PE-NMe2(18:2(9Z,12Z)/22:5(7Z,10Z,13Z,16Z,19Z)) + S-Adenosylmethionine => S-Adenosylhomocysteine + PC(18:2(9Z,12Z)/22:5(7Z,10Z,13Z,16Z,19Z)); catalyst: Phosphatidylethanolamine N-methyltransferase (Pemt); EC 2.1.1.71
7. Transport: PC(18:2(9Z,12Z)/22:5(7Z,10Z,13Z,16Z,19Z)) [Endoplasmic Reticulum Membrane] => PC(18:2(9Z,12Z)/22:5(7Z,10Z,13Z,16Z,19Z)) [Mitochondrial membrane]
8. Ethanolamine + Adenosine triphosphate => Adenosine diphosphate + Hydrogen Ion + O-Phosphoethanolamine; catalyst: Choline/ethanolamine kinase (Chka); EC 2.7.1.82
9. Cytidine triphosphate + O-Phosphoethanolamine => CDP-Ethanolamine + Pyrophosphate; catalyst: Ethanolamine-phosphate cytidylyltransferase (Pcyt2); EC 2.7.7.14
10. CDP-Ethanolamine + DG(18:2(9Z,12Z)/22:5(7Z,10Z,13Z,16Z,19Z)/0:0) => Cytidine monophosphate + PE(18:2(9Z,12Z)/22:5(7Z,10Z,13Z,16Z,19Z)); catalyst: Cholinephosphotransferase 1 (Chpt1)
11. Choline + Adenosine triphosphate => Adenosine diphosphate + Phosphorylcholine; catalyst: Choline/ethanolamine kinase (Chka)
12. Cytidine triphosphate + Phosphorylcholine => CDP-Choline + Pyrophosphate; catalyst: Choline-phosphate cytidylyltransferase (Pcyt1a); EC 2.7.7.15
13. CDP-Choline + DG(18:2(9Z,12Z)/22:5(7Z,10Z,13Z,16Z,19Z)/0:0) => Cytidine monophosphate + PC(18:2(9Z,12Z)/22:5(7Z,10Z,13Z,16Z,19Z)) + Hydrogen Ion; catalyst: Cholinephosphotransferase 1 (Chpt1)

References
PMID 10493918, PMID 15489334, PMID 22673903, PMID 2166941, PMID 8381041